458253.0 (lanl/friendlyNets): genome-scale metabolic model of uncultured Coprococcus sp.
File 458253.0.xml in the GitHub repository lanl/friendlyNets.

The model has 997 reactions, 969 metabolites and 713 genes. Metabolites by compartment: cytosol 892, extracellular space 77.
The model file names no subsystems; reactions are grouped by the subsystem or pathway that their identifiers have in BiGG, VMH, KEGG or MetaCyc, so a group may be only a fragment of its pathway.

Subsystems (reactions, genes):
- Reactions with no subsystem: 241, 202
- Transport: 85, 106
- Exchange and demand reactions: 80, 0
- Purine metabolism: 52, 41
- Pyrimidine metabolism: 38, 29
- Porphyrin and chlorophyll metabolism: 34, 21
- Glycine, serine and threonine metabolism: 24, 27
- Fatty acid biosynthesis: 23, 10
- Arginine and proline metabolism: 19, 19
- Cysteine and methionine metabolism: 18, 17
- Alanine, aspartate and glutamate metabolism: 17, 27
- Phenylalanine, tyrosine and tryptophan biosynthesis: 16, 13
- Lysine biosynthesis: 14, 10
- Glycolysis / Gluconeogenesis: 13, 20
- Nicotinate and nicotinamide metabolism: 13, 10
- Terpenoid backbone biosynthesis: 13, 8
- Pantothenate and CoA biosynthesis: 12, 10
- Folate biosynthesis: 11, 7
- Histidine metabolism: 11, 11
- Valine, leucine and isoleucine biosynthesis: 11, 15
- Pentose phosphate pathway: 11, 12
- Galactose metabolism: 11, 12
- Ubiquinone and other terpenoid-quinone biosynthesis: 11, 3
- One carbon pool by folate: 10, 8
- biotin biosynthesis I: 10, 4
- Starch and sucrose metabolism: 9, 14
- Riboflavin metabolism: 9, 5
- Thiamine metabolism: 9, 7
- Amino sugar and nucleotide sugar metabolism: 9, 6
- Peptidoglycan biosynthesis: 7, 5
- Citrate cycle (TCA cycle): 7, 8
- Pentose and glucuronate interconversions: 7, 7
- Propanoate metabolism: 7, 13
- Glyoxylate and dicarboxylate metabolism: 6, 10
- Fatty acid elongation: 6, 2
- Biotin metabolism: 6, 1
- Vitamin B6 metabolism: 6, 4
- Streptomycin biosynthesis: 5, 9
- Valine, leucine and isoleucine degradation: 5, 4
- Glycerophospholipid metabolism: 5, 3
- Pyruvate metabolism: 5, 7
- molybdenum cofactor biosynthesis: 5, 6
- Methane metabolism: 4, 7
- Glycerolipid metabolism: 4, 5
- superpathway of chorismate metabolism: 4, 1
- Nitrogen metabolism: 4, 3
- Fructose and mannose metabolism: 3, 3
- Carbon fixation in photosynthetic organisms: 3, 4
- D-Alanine metabolism: 3, 4
- Sulfur metabolism: 3, 4
- Butanoate metabolism: 3, 5
- D-Glutamine and D-glutamate metabolism: 3, 3
- beta-Alanine metabolism: 3, 3
- ubiquinol-8 biosynthesis (eukaryotic): 3, 0
- superpathway of branched chain amino acid biosynthesis: 3, 0
- glycine biosynthesis II: 3, 0
- Benzoate degradation: 2, 4
- Taurine and hypotaurine metabolism: 2, 2
- Phenylalanine metabolism: 2, 5
- Lipoic acid metabolism: 2, 1
- thiazole biosynthesis II (aerobic bacteria): 2, 2
- L-methionine biosynthesis I: 2, 0
- S-adenosyl-L-methionine cycle I: 1, 1
- (aminomethyl)phosphonate degradation: 1, 1
- Fatty Acid Degradation: 1, 2
- poly(ribitol phosphate) wall teichoic acid biosynthesis I (B. subtilis): 1, 1
- L-lysine biosynthesis I: 1, 1
- glycerol degradation I: 1, 1
- citrate lyase activation: 1, 1
- rubber biosynthesis: 1, 1
- glycerol degradation V: 1, 4
- Glutathione metabolism: 1, 5
- ATP biosynthesis: 1, 17
- ophiobolin F biosynthesis: 1, 2
- Selenocompound metabolism: 1, 1
- Lipopolysaccharide biosynthesis: 1, 2
- 9-decynoate biosynthesis: 1, 2
- sedoheptulose bisphosphate bypass: 1, 2
- thiamine diphosphate biosynthesis I (E. coli): 1, 1
- thiazole biosynthesis I (facultative anaerobic bacteria): 1, 1
- pyruvate fermentation to acetate and lactate I: 1, 1
- methylerythritol phosphate pathway I: 1, 1
- glycogen degradation I: 1, 2
- Lysine degradation: 1, 0
- Tryptophan metabolism: 1, 0
- L-lysine degradation VII: 1, 0
- enterobacterial common antigen biosynthesis: 1, 0
- trehalose biosynthesis I: 1, 0
- pyridoxal 5'-phosphate biosynthesis II: 1, 0
- L-cysteine degradation II: 1, 0

Biomass reaction biomass: 0.00719528 Siroheme + 0.00719528 Mn2+ + 0.00309563 Stearoyllipoteichoic acid (n=24), linked, unsubstituted + 0.00309563 Stearoyllipoteichoic acid (n=24), linked, glucose substituted + 0.00719528 Heme + 0.00309563 Stearoyllipoteichoic acid (n=24), linked, N-acetyl-D-glucosamine + 0.00309563 tcam + 0.00719528 GSH + 0.00309563 Stearoyllipoteichoic acid (n=24), linked, D-alanine substituted + 0.00719528 Cl- + 0.00719528 2-Demethylmenaquinone 8 + 0.0116907 dGTP + 0.00719528 S-Adenosyl-L-methionine + 0.409331 Glycine + 0.176189 L-Phenylalanine + RNA transcription + Protein biosynthesis + 0.161028 L-Proline + 0.00719528 Calomide + 0.00719528 Tetrahydrofolate + 0.00719528 FAD + 0.0544956 L-Tryptophan + 0.0151845 TTP + 0.0424026 GTP + 0.00309563 glycerol teichoic acid (n=45), linked, unsubstituted + 0.11104 L-Tyrosine + 0.0251172 Phosphatidylglycerol dioctadecanoyl + 0.186842 L-Threonine + 0.267561 L-Alanine + 0.00719528 Sulfate + 0.0261242 CTP + 0.261005 L-Glutamine + 0.0251172 phosphatidylethanolamine dioctadecanoyl + 41.2914 ATP + 0.00719528 NADP + 0.056954 L-Cysteine + 0.00719528 Fe2+ + 0.00719528 BIOT + 0.193398 L-Arginine + 0.00719528 Putrescine + 0.34746 L-Leucine + 0.00719528 UDP-N-acetylglucosamine + 0.0251172 Stearoylcardiolipin (B. subtilis) + 0.00719528 CoA + 0.00719528 ACP + 0.00719528 Spermidine + 0.148326 L-Aspartate + 0.00719528 TPP + 0.00309563 glycerol teichoic acid (n=45), linked, D-ala substituted + 0.00719528 Mg + 0.00309563 Bactoprenyl diphosphate + 0.00719528 NAD + DNA replication + 0.261005 L-Glutamate + 0.00309563 Peptidoglycan polymer (n subunits) + 0.0151845 dATP + 0.00719528 FMN + 0.00719528 Ca2+ + 0.00719528 K+ + 0.216753 L-Serine + 0.00719528 Zn2+ + 0.00719528 Menaquinone 8 + 0.307716 L-Valine + 0.148326 L-Asparagine + 41.257 H+ + 0.0819482 L-Histidine + 0.113498 L-Methionine + 0.0116907 dCTP + 0.00719528 Riboflavin + 0.270429 L-Isoleucine + 0.0282247 UTP + 0.00719528 5-Methyltetrahydrofolate + 0.00719528 fe3 + 0.323695 L-Lysine + 0.00719528 10-Formyltetrahydrofolate + 0.00309563 glycerol teichoic acid (n=45), linked, glucose substituted + 0.00719528 Ubiquinone-8 + 0.00719528 Co2+ + 0.00719528 Cu2+ + 0.00719528 Pyridoxal phosphate => 0.00719528 apo-ACP + Biomass + 0.00719528 Cobinamide + 41.2498 Phosphate + 0.00719528 Dimethylbenzimidazole + 41.257 ADP + 0.0123825 Peptidoglycan polymer (n-1 subunits) + 45.354 H2O + 0.184897 PPi